Phenylethylamine Metabolism (SMP0469347)

Organism: Porphyromonas gingivalis ATCC 33277
Category: Metabolite Pathway / Metabolic
Propagated by homology from SMP0002041

Description:
The process of phenylethylamine metabolism starts with 2-phenylethylamine interacting with an oxygen molecule and a water molecule in the periplasmic space through a phenylethylamine oxidase. This reaction results in the release of a hydrogen peroxide, ammonium and phenylacetaldehyde. Phenylacetaldehyde is introduced into the cytosol and degraded into phenylacetate by reaction with a phenylacetaldehyde dehydrogenase. This reaction involves phenylacetaldehyde interacting with NAD, and a water molecule and then resulting in the release of NADH, and 2 hydrogen ion. Phenylacetate is then degraded. The first step involves phenylacetate interacting with an coenzyme A and an ATP driven phenylacetate-CoA ligase resulting in the release of a AMP, a diphosphate and a phenylacetyl-CoA. This resulting compound the interacts with a hydrogen ion, NADPH, and oxygen molecule through a ring 1,2-phenylacetyl-CoA epoxidase protein complex resulting in the release of a water molecule, an NADP and a 2-(1,2-epoxy-1,2-dihydrophenyl)acetyl-CoA. This compound is then metabolized by a ring 1,2 epoxyphenylacetyl-CoA isomerase resulting in a 2-oxepin-2(3H)-ylideneacetyl-CoA. This compound is then hydrolated through a oxepin-CoA hydrolase resulting in a 3-oxo-5,6-didehydrosuberyl-CoA semialdehyde. This commpound then interacts with a water molecule and NADP driven 3-oxo-5,6-dehydrosuberyl-CoA semialadehyde dehydrogenase resulting in 2 hydrogen ions, a NADPH and a 3-oxo-5,6-didehydrosuberyl-CoA. The resulting compound interacts with a coenzyme A and a 3-oxo-5,6 dehydrosuberyl-CoA thiolase resulting in an acetyl-CoA and a 2,3-didehydroadipyl-CoA. This resulting compound is the hydrated by a 2,3-dehydroadipyl-CoA hydratas resulting in a 3-hydroxyadipyl-CoA whuch is dehydrogenated through an NAD driven 3-hydroxyadipyl-CoA dehydrogenase resulting in a NADH, a hydrogen ion and a 3-oxoadipyl-CoA. The latter compound then interacts with conezyme A through a beta-ketoadipyl-CoA thiolase resulting in an acetyl-CoA and a succinyl-CoA. The succinyl-CoA is then integrated into the TCA cycle.